One subsystem of Model Exported from COBRA Toolbox (emilpaulitz/PCM), a genome-scale metabolic model of an organism or community that the file does not name: 8 reactions and 4 genes.

- D-Fructose 6-phosphate + Glyceraldehyde 3-phosphate → 2 H+, proton + Xylulose 5-phosphate + Erythrose 4-phosphate in the chloroplast. D-Fructose 6-phosphate:D-glyceraldehyde-3-phosphate glycolaldehyde transferase (EC 2.2.1.1), encoded by ATBay_0_2G44610.
- 2 H+, proton + Xylulose 5-phosphate + Erythrose 4-phosphate → D-Fructose 6-phosphate + Glyceraldehyde 3-phosphate in the chloroplast. D-Fructose 6-phosphate:D-glyceraldehyde-3-phosphate glycolaldehyde transferase (reversible) (EC 2.2.1.1), encoded by ATBay_0_2G44610.
- D-Fructose 6-phosphate + Glyceraldehyde 3-phosphate → 2 H+, proton + Xylulose 5-phosphate + Erythrose 4-phosphate in the chloroplast. D-Fructose 6-phosphate:D-glyceraldehyde-3-phosphate glycolaldehyde transferase (EC 2.2.1.1), encoded by ATBay_0_3G56200.
- 2 H+, proton + Xylulose 5-phosphate + Erythrose 4-phosphate → D-Fructose 6-phosphate + Glyceraldehyde 3-phosphate in the chloroplast. D-Fructose 6-phosphate:D-glyceraldehyde-3-phosphate glycolaldehyde transferase (reversible) (EC 2.2.1.1), encoded by ATBay_0_3G56200.
- D-Fructose 6-phosphate + Erythrose 4-phosphate → 2 H+, proton + Glyceraldehyde 3-phosphate + Sedoheptulose 7-phosphate in the chloroplast. sedoheptulose-7-phosphate:D-glyceraldehyde-3-phosphate glyceronetransferase (reversible) (EC 2.2.1.2), encoded by ATBay_0_5G21200.
- 2 H+, proton + Glyceraldehyde 3-phosphate + Sedoheptulose 7-phosphate → D-Fructose 6-phosphate + Erythrose 4-phosphate in the chloroplast. sedoheptulose-7-phosphate:D-glyceraldehyde-3-phosphate glyceronetransferase (EC 2.2.1.2), encoded by ATBay_0_5G21200.
- Xylulose 5-phosphate → Ribulose 5-phosphate in the chloroplast. D-Ribulose-5-phosphate 3-epimerase (reversible) (EC 5.1.3.1), encoded by ATBay_0_5G60030.
- Ribulose 5-phosphate → Xylulose 5-phosphate in the chloroplast. D-Ribulose-5-phosphate 3-epimerase (EC 5.1.3.1), encoded by ATBay_0_5G60030.

Subsystem: MetaCyc:pentose phosphate pathway (non-oxidative branch) I